One subsystem of SRR9220353.asm1 (Gibbons-Lab/2021_microbiome_course_data), a genome-scale metabolic model of an organism or community that the file does not name: 11 reactions and 21 genes.
The model file names no subsystems; reactions are grouped by the subsystem or pathway that their identifiers have in BiGG, VMH, KEGG or MetaCyc, so a group may be only a fragment of its pathway.

reaction | equation | compartment | EC | gene rule | PMID
Alanine racemase | L-Alanine ⇌ D-Alanine | cytosol | 5.1.1.1 | k141_111_345 or k141_126_38 or k141_40_134 | -
D-Amino acid dehydrogenase | D-Alanine + FAD + H2O → FADH2 + Ammonium + Pyruvate | cytosol | 1.4.99.1 | k141_111_346 | -
L-alanine transaminase | 2-Oxoglutarate + L-Alanine ⇌ L-Glutamate + Pyruvate | cytosol | 2.6.1.2 | k141_111_990 or k141_66_137 or k141_66_56 | -
Aspartate transaminase | 2-Oxoglutarate + L-Aspartate ⇌ L-Glutamate + Oxaloacetate | cytosol | 2.6.1.1 | k141_111_40 or k141_111_674 or k141_111_990 or k141_126_35 or k141_153_83 or k141_40_16 or k141_66_137 or k141_66_56 | -
L-asparaginase | L-Asparagine + H2O → L-Aspartate + Ammonium | periplasm | 3.5.1.1, 3.5.1.38, 3.5.5.4 | k141_153_268 or k141_40_140 | -
Aspartate racemase | D-Aspartate ⇌ L-Aspartate | cytosol | 5.1.1.13 | k141_40_43 | -
Asparagine synthase (glutamine-hydrolysing) | L-Aspartate + ATP + L-Glutamine + H2O → AMP + L-Asparagine + L-Glutamate + H+ + Diphosphate | cytosol | 6.3.5.4 | k141_111_930 or k141_66_208 | -
L-asparaginase | L-Asparagine + H2O → L-Aspartate + Ammonium | cytosol | 3.5.1.1, 3.5.1.38, 3.5.5.4 | k141_111_778 or k141_153_268 or k141_40_140 or k141_66_208 | -
Asparagine synthetase | L-Aspartate + ATP + Ammonium → AMP + L-Asparagine + H+ + Diphosphate | cytosol | 6.3.1.1, 6.3.5.4 | k141_111_930 or k141_40_140 or k141_42_233 | -
L-aspartate oxidase | L-Aspartate + H2O + O2 → Hydrogen peroxide + Ammonium + Oxaloacetate | cytosol | 1.4.3.16, 1.4.3.2 | k141_66_302 | -
L-aspartase | L-Aspartate → Fumarate + Ammonium | cytosol | 4.3.1.1 | k141_145_112 | -

Subsystem: Alanine and Aspartate Metabolism